Cardiolipin Biosynthesis CL(i-16:0/i-16:0/18:2(9Z,11Z)/18:2(9Z,11Z)) (PW546127)

Organism: Mus musculus
Category: Metabolic
Propagated by homology from PW466713

Summary:
Cardiolipin (CL) is an important component of the inner mitochondrial membrane where it constitutes about 20% of the total lipid composition. It is essential for the optimal function of numerous enzymes that are involved in mitochondrial energy metabolism (Wikipedia). Cardiolipin biosynthesis occurs mainly in the mitochondria, but there also exists an alternative synthesis route for CDP-diacylglycerol that takes place in the endoplasmic reticulum. This second route may supplement this pathway. All membrane-localized enzymes are coloured dark green in the image. First, dihydroxyacetone phosphate (or glycerone phosphate) from glycolysis is used by the cytosolic enzyme glycerol-3-phosphate dehydrogenase [NAD(+)] to synthesize sn-glycerol 3-phosphate. Second, the mitochondrial outer membrane enzyme glycerol-3-phosphate acyltransferase esterifies an acyl-group to the sn-1 position of sn-glycerol 3-phosphate to form 1-acyl-sn-glycerol 3-phosphate (lysophosphatidic acid or LPA). Third, the enzyme 1-acyl-sn-glycerol-3-phosphate acyltransferase converts LPA into phosphatidic acid (PA or 1,2-diacyl-sn-glycerol 3-phosphate) by esterifying an acyl-group to the sn-2 position of the glycerol backbone. PA is then transferred to the inner mitochondrial membrane to continue cardiolipin synthesis. Fourth, magnesium-dependent phosphatidate cytidylyltransferase catalyzes the conversion of PA into CDP-diacylglycerol. Fifth, CDP-diacylglycerol--glycerol-3-phosphate 3-phosphatidyltransferase synthesizes phosphatidylglycerophosphate (PGP). Sixth, phosphatidylglycerophosphatase and protein-tyrosine phosphatase dephosphorylates PGP to form phosphatidylglycerol (PG). Last, cardiolipin synthase catalyzes the synthesis of cardiolipin by transferring a phosphatidyl group from a second CDP-diacylglycerol to PG. It requires a divalent metal cation cofactor.

Reactions among these elements:
1. Dihydroxyacetone phosphate + NADH => Glycerol 3-phosphate + NAD; catalysed by Glycerol-3-phosphate dehydrogenase [NAD(+)], cytoplasmic (Gpd1)

Proteins:
Glycerol-3-phosphate dehydrogenase [NAD(+)], cytoplasmic (Gpd1, P13707); Glycerol-3-phosphate dehydrogenase [NAD(+)], cytoplasmic (Gpd1, Q5DTS5); 1-Acyl-sn-glycerol-3-phosphate acyltransferase epsilon (Agpat5, Q9D1E8); 1-acyl-sn-glycerol-3-phosphate acyltransferase epsilon (Agpat5, Q8CGN6); Phosphatidate cytidylyltransferase 2 (Cds2, Q99L43); Phosphatidate cytidylyltransferase 2 (Cds2, Q6NSU1); CDP-diacylglycerol--glycerol-3-phosphate 3-phosphatidyltransferase, mitochondrial (Pgs1, Q8BHF7); CDP-diacylglycerol--glycerol-3-phosphate 3-phosphatidyltransferase, mitochondrial (Pgs1, Q8R4R7); Phosphatidylglycerophosphatase and protein-tyrosine phosphatase 1 (Ptpmt1, Q66GT5); Phosphatidylglycerophosphatase and protein-tyrosine phosphatase 1 (Ptpmt1, Q9D622); Glycerol-3-phosphate acyltransferase; Cardiolipin synthase

Genes in the diagram:
Gpam, Crls1

Metabolites:
CDP-DG(18:2(9Z,11Z)/18:2(9Z,11Z)); CDP-DG(i-16:0/i-16:0); Coenzyme A; Cytidine monophosphate; Cytidine triphosphate; Dihydroxyacetone phosphate; Glycerol 3-phosphate; Hydrogen Ion; Isohexadecanoyl-CoA; NAD; NADH; PG(16:0/16:0); Phosphate; Pyrophosphate; Water